# Fatty acid metabolism - Equus asinus (ass) (part 2 of 2)
KEGG pathway eai01212
Organism: Equus asinus (ass) (Eukaryotes > Animals > Mammals > Perissodactyla)
Projected from a reference pathway through KEGG orthologs, so not all of it need apply to this organism.

## beta-Oxidation (module M00087, complete in this genome)
Step 25: Butanoyl-CoA <=> Crotonoyl-CoA. Butanoyl-CoA + FAD <=> FADH2 + Crotonoyl-CoA (R01175, EC 1.3.3.6, 1.3.8.1, 1.3.8.7). Catalysed by acyl-CoA oxidase: ACOX1, ACOX3; butyryl-CoA dehydrogenase: ACADS; acyl-CoA dehydrogenase: ACADM; short-chain 2-methylacyl-CoA dehydrogenase: ACADSB.
Step 26: Crotonoyl-CoA <=> (S)-3-Hydroxybutanoyl-CoA. (S)-3-Hydroxybutanoyl-CoA <=> Crotonoyl-CoA + H2O (R03026, EC 4.2.1.17). Catalysed by enoyl-CoA hydratase: ECHS1; enoyl-CoA hydratase / 3-hydroxyacyl-CoA dehydrogenase / 3,2-trans-enoyl-CoA isomerase: EHHADH; enoyl-CoA hydratase / long-chain 3-hydroxyacyl-CoA dehydrogenase: HADHA.
Step 27: (S)-3-Hydroxybutanoyl-CoA <=> Acetoacetyl-CoA. (S)-3-Hydroxybutanoyl-CoA + NAD+ <=> Acetoacetyl-CoA + NADH + H+ (R01975, EC 1.1.1.35). Catalysed by 3-hydroxyacyl-CoA dehydrogenase: HADH; enoyl-CoA hydratase / 3-hydroxyacyl-CoA dehydrogenase / 3,2-trans-enoyl-CoA isomerase: EHHADH.
Step 28: Acetoacetyl-CoA <=> Acetyl-CoA. 2 Acetyl-CoA <=> CoA + Acetoacetyl-CoA (R00238, EC 2.3.1.16, 2.3.1.9). Catalysed by acetyl-CoA C-acetyltransferase: ACAT2, ACAT1; acetyl-CoA acyltransferase 2: ACAA2; acetyl-CoA acyltransferase: HADHB, 123286739; acetyl-CoA acyltransferase 1: ACAA1.

## Fatty acid elongation in mitochondria (module M00085, complete in this genome)
Step 1: Acyl-CoA + Acetyl-CoA => 3-Oxoacyl-CoA. Acyl-CoA + Acetyl-CoA <=> CoA + 3-Oxoacyl-CoA (R00391, EC 2.3.1.16). Catalysed by acetyl-CoA acyltransferase 2: ACAA2; acetyl-CoA acyltransferase: HADHB, 123286739.
Step 2: 3-Oxoacyl-CoA => (3S)-3-Hydroxyacyl-CoA. (3S)-3-Hydroxyacyl-CoA + NAD+ <=> 3-Oxoacyl-CoA + NADH + H+ (R01778, EC 1.1.1.211, 1.1.1.35). Catalysed by 3-hydroxyacyl-CoA dehydrogenase: HADH; enoyl-CoA hydratase / long-chain 3-hydroxyacyl-CoA dehydrogenase: HADHA.
Step 3: (3S)-3-Hydroxyacyl-CoA => trans-2,3-Dehydroacyl-CoA. (3S)-3-Hydroxyacyl-CoA <=> trans-2,3-Dehydroacyl-CoA + H2O (R02685, EC 4.2.1.17). Catalysed by enoyl-CoA hydratase: ECHS1; enoyl-CoA hydratase / long-chain 3-hydroxyacyl-CoA dehydrogenase: HADHA.
Step 4: trans-2,3-Dehydroacyl-CoA => Acyl-CoA. Acyl-CoA + NADP+ <=> trans-2,3-Dehydroacyl-CoA + NADPH + H+ (R07162, EC 1.3.1.38). Catalysed by mitochondrial enoyl-[acyl-carrier protein] reductase / trans-2-enoyl-CoA reductase: MECR.
Step 5: From the substrate of step 1: Butanoyl-CoA + Acetyl-CoA <=> 3-Oxohexanoyl-CoA. Reaction R01177 (ACAT2, ACAT1, ACAA2, HADHB, 123286739, ACAA1), as in step 24 of module M00087.
Step 6: 3-Oxohexanoyl-CoA <=> (S)-Hydroxyhexanoyl-CoA. Reaction R04748 (HADH, EHHADH, HADHA), as in step 23 of module M00087.
Step 7: (S)-Hydroxyhexanoyl-CoA <=> trans-Hex-2-enoyl-CoA. Reaction R04749 (ECHS1, EHHADH, HADHA), as in step 22 of module M00087.
Step 8: trans-Hex-2-enoyl-CoA => Hexanoyl-CoA. trans-Hex-2-enoyl-CoA + NADPH + H+ <=> Hexanoyl-CoA + NADP+ (R06985, EC 1.3.1.38). Catalysed by mitochondrial enoyl-[acyl-carrier protein] reductase / trans-2-enoyl-CoA reductase: MECR.
Step 9: Hexanoyl-CoA + Acetyl-CoA <=> 3-Oxooctanoyl-CoA. Reaction R04747 (ACAA2, HADHB, 123286739, ACAA1), as in step 20 of module M00087.
Step 10: 3-Oxooctanoyl-CoA <=> (S)-3-Hydroxyoctanoyl-CoA. Reaction R04745 (HADH, EHHADH, HADHA), as in step 19 of module M00087.
Step 11: (S)-3-Hydroxyoctanoyl-CoA <=> trans-Oct-2-enoyl-CoA. Reaction R04746 (ECHS1, EHHADH, HADHA), as in step 18 of module M00087.
Step 12: trans-Oct-2-enoyl-CoA => Octanoyl-CoA. Octanoyl-CoA + NADP+ <=> trans-Oct-2-enoyl-CoA + NADPH + H+ (R03776, EC 1.3.1.38). Catalysed by mitochondrial enoyl-[acyl-carrier protein] reductase / trans-2-enoyl-CoA reductase: MECR.
Step 13: Octanoyl-CoA + Acetyl-CoA <=> 3-Oxodecanoyl-CoA. Reaction R03778 (ACAA2, HADHB, 123286739, ACAA1), as in step 16 of module M00087.
Step 14: 3-Oxodecanoyl-CoA <=> (S)-Hydroxydecanoyl-CoA. Reaction R04743 (HADH, EHHADH, HADHA), as in step 15 of module M00087.
Step 15: (S)-Hydroxydecanoyl-CoA <=> trans-Dec-2-enoyl-CoA. Reaction R04744 (ECHS1, EHHADH, HADHA), as in step 14 of module M00087.
Step 16: trans-Dec-2-enoyl-CoA => Decanoyl-CoA. Decanoyl-CoA + NADP+ <=> trans-Dec-2-enoyl-CoA + NADPH + H+ (R04753, EC 1.3.1.38). Catalysed by mitochondrial enoyl-[acyl-carrier protein] reductase / trans-2-enoyl-CoA reductase: MECR.
Step 17: Decanoyl-CoA + Acetyl-CoA <=> 3-Oxododecanoyl-CoA. Reaction R04742 (ACAA2, HADHB, 123286739, ACAA1), as in step 12 of module M00087.
Step 18: 3-Oxododecanoyl-CoA <=> (S)-3-Hydroxydodecanoyl-CoA. Reaction R04741 (HADH, EHHADH, HADHA), as in step 11 of module M00087.
Step 19: (S)-3-Hydroxydodecanoyl-CoA <=> 2-trans-Dodecenoyl-CoA. Reaction R04170 (ECHS1, EHHADH, HADHA), as in step 10 of module M00087.
Step 20: 2-trans-Dodecenoyl-CoA => Lauroyl-CoA. Lauroyl-CoA + NADP+ <=> 2-trans-Dodecenoyl-CoA + NADPH + H+ (R03856, EC 1.3.1.38). Catalysed by mitochondrial enoyl-[acyl-carrier protein] reductase / trans-2-enoyl-CoA reductase: MECR.
Step 21: Lauroyl-CoA + Acetyl-CoA <=> 3-Oxotetradecanoyl-CoA. Reaction R03858 (ACAA2, HADHB, 123286739, ACAA1), as in step 8 of module M00087.
Step 22: 3-Oxotetradecanoyl-CoA <=> (S)-3-Hydroxytetradecanoyl-CoA. Reaction R04739 (HADH, EHHADH, HADHA), as in step 7 of module M00087.
Step 23: (S)-3-Hydroxytetradecanoyl-CoA <=> trans-Tetradec-2-enoyl-CoA. Reaction R04740 (ECHS1, EHHADH, HADHA), as in step 6 of module M00087.
Step 24: trans-Tetradec-2-enoyl-CoA => Tetradecanoyl-CoA. Tetradecanoyl-CoA + NADP+ <=> trans-Tetradec-2-enoyl-CoA + NADPH + H+ (R03989, EC 1.3.1.38). Catalysed by mitochondrial enoyl-[acyl-carrier protein] reductase / trans-2-enoyl-CoA reductase: MECR.
Step 25: Tetradecanoyl-CoA + Acetyl-CoA <=> 3-Oxopalmitoyl-CoA. Reaction R03991 (ACAA2, HADHB, 123286739, ACAA1), as in step 4 of module M00087.
Step 26: 3-Oxopalmitoyl-CoA <=> (S)-3-Hydroxyhexadecanoyl-CoA. Reaction R04737 (HADH, EHHADH, HADHA), as in step 3 of module M00087.
Step 27: (S)-3-Hydroxyhexadecanoyl-CoA <=> trans-Hexadec-2-enoyl-CoA. Reaction R04738 (ECHS1, EHHADH, HADHA), as in step 2 of module M00087.
Step 28: trans-Hexadec-2-enoyl-CoA => Palmitoyl-CoA. Palmitoyl-CoA + NADP+ <=> trans-Hexadec-2-enoyl-CoA + NADPH + H+ (R01278, EC 1.3.1.38). Catalysed by mitochondrial enoyl-[acyl-carrier protein] reductase / trans-2-enoyl-CoA reductase: MECR.

## beta-Oxidation, peroxisome, VLCFA (module M00861, complete in this genome)
Step 1: (6Z,9Z,12Z,15Z,18Z,21Z)-Tetracosahexaenoyl-CoA => (2E,6Z,9Z,12Z,15Z,18Z,21Z)-Tetracosaheptaenoyl-CoA. (6Z,9Z,12Z,15Z,18Z,21Z)-Tetracosahexaenoyl-CoA + Oxygen <=> (2E,6Z,9Z,12Z,15Z,18Z,21Z)-Tetracosaheptaenoyl-CoA + Hydrogen peroxide (R07934, EC 1.3.3.6). Catalysed by acyl-CoA oxidase: ACOX1, ACOX3.
Step 2: (2E,6Z,9Z,12Z,15Z,18Z,21Z)-Tetracosaheptaenoyl-CoA => (3R,6Z,9Z,12Z,15Z,18Z,21Z)-3-Hydroxytetracosahexaenoyl-CoA. (3R,6Z,9Z,12Z,15Z,18Z,21Z)-3-Hydroxytetracosahexaenoyl-CoA <=> (2E,6Z,9Z,12Z,15Z,18Z,21Z)-Tetracosaheptaenoyl-CoA + H2O (R07935, EC 4.2.1.119). Catalysed by (3R)-3-hydroxyacyl-CoA dehydrogenase / 3a,7a,12a-trihydroxy-5b-cholest-24-enoyl-CoA hydratase / enoyl-CoA hydratase 2: HSD17B4 (106833039).
Step 3: (3R,6Z,9Z,12Z,15Z,18Z,21Z)-3-Hydroxytetracosahexaenoyl-CoA => (6Z,9Z,12Z,15Z,18Z,21Z)-3-Oxotetracosahexaenoyl-CoA. (3R,6Z,9Z,12Z,15Z,18Z,21Z)-3-Hydroxytetracosahexaenoyl-CoA + NAD+ <=> (6Z,9Z,12Z,15Z,18Z,21Z)-3-Oxotetracosahexaenoyl-CoA + NADH + H+ (R07936, EC 1.1.1.-). Catalysed by (3R)-3-hydroxyacyl-CoA dehydrogenase / 3a,7a,12a-trihydroxy-5b-cholest-24-enoyl-CoA hydratase / enoyl-CoA hydratase 2: HSD17B4.
Step 4: (6Z,9Z,12Z,15Z,18Z,21Z)-3-Oxotetracosahexaenoyl-CoA => (4Z,7Z,10Z,13Z,16Z,19Z)-Docosahexaenoyl-CoA. (4Z,7Z,10Z,13Z,16Z,19Z)-Docosahexaenoyl-CoA + Acetyl-CoA <=> CoA + (6Z,9Z,12Z,15Z,18Z,21Z)-3-Oxotetracosahexaenoyl-CoA (R07937, EC 2.3.1.16, 2.3.1.176). Catalysed by acetyl-CoA acyltransferase 1: ACAA1; sterol carrier protein 2: SCP2 (106833182).
Step 5: New starting compound: (6Z,9Z,12Z,15Z,18Z)-Tetracosapentaenoyl-CoA => (2E,6Z,9Z,12Z,15Z,18Z)-Tetracosahexaenoyl-CoA. (6Z,9Z,12Z,15Z,18Z)-Tetracosapentaenoyl-CoA + Oxygen <=> (2E,6Z,9Z,12Z,15Z,18Z)-Tetracosahexaenoyl-CoA + Hydrogen peroxide (R07950, EC 1.3.3.6). Catalysed by acyl-CoA oxidase: ACOX1, ACOX3.
Step 6: (2E,6Z,9Z,12Z,15Z,18Z)-Tetracosahexaenoyl-CoA => (3R,6Z,9Z,12Z,15Z,18Z)-3-Hydroxytetracosapentaenoyl-CoA. (3R,6Z,9Z,12Z,15Z,18Z)-3-Hydroxytetracosapentaenoyl-CoA <=> (2E,6Z,9Z,12Z,15Z,18Z)-Tetracosahexaenoyl-CoA + H2O (R07951, EC 4.2.1.119). Catalysed by (3R)-3-hydroxyacyl-CoA dehydrogenase / 3a,7a,12a-trihydroxy-5b-cholest-24-enoyl-CoA hydratase / enoyl-CoA hydratase 2: HSD17B4.
Step 7: (3R,6Z,9Z,12Z,15Z,18Z)-3-Hydroxytetracosapentaenoyl-CoA => (6Z,9Z,12Z,15Z,18Z)-3-Oxotetracosapentaenoyl-CoA. (3R,6Z,9Z,12Z,15Z,18Z)-3-Hydroxytetracosapentaenoyl-CoA + NAD+ <=> (6Z,9Z,12Z,15Z,18Z)-3-Oxotetracosapentaenoyl-CoA + NADH + H+ (R07952, EC 1.1.1.-). Catalysed by (3R)-3-hydroxyacyl-CoA dehydrogenase / 3a,7a,12a-trihydroxy-5b-cholest-24-enoyl-CoA hydratase / enoyl-CoA hydratase 2: HSD17B4.
Step 8: (6Z,9Z,12Z,15Z,18Z)-3-Oxotetracosapentaenoyl-CoA => (4Z,7Z,10Z,13Z,16Z)-Docosapentaenoyl-CoA. (4Z,7Z,10Z,13Z,16Z)-Docosapentaenoyl-CoA + Acetyl-CoA <=> CoA + (6Z,9Z,12Z,15Z,18Z)-3-Oxotetracosapentaenoyl-CoA (R07953, EC 2.3.1.16, 2.3.1.176). Catalysed by acetyl-CoA acyltransferase 1: ACAA1; sterol carrier protein 2: SCP2.

## Fatty acid biosynthesis, initiation (module M00082, complete in this genome)
Step 1: Acetyl-CoA => Malonyl-CoA. ATP + Acetyl-CoA + HCO3- <=> ADP + Orthophosphate + Malonyl-CoA (R00742, EC 6.4.1.2). Catalysed by acetyl-CoA carboxylase / biotin carboxylase 1: ACACA (106844682).
Step 2: Malonyl-CoA => Malonyl-[acyl-carrier protein]. Malonyl-CoA + Acyl-carrier protein <=> CoA + Malonyl-[acyl-carrier protein] (R01626, EC 2.3.1.39, 2.3.1.85). Catalysed by [acyl-carrier-protein] S-malonyltransferase: MCAT (106845943); fatty acid synthase, animal type: FASN.
Step 3: From the substrate of step 1: Acetyl-CoA => Acetyl-[acyl-carrier protein]. Acetyl-CoA + Acyl-carrier protein <=> CoA + Acetyl-[acyl-carrier protein] (R01624, EC 2.3.1.85). Catalysed by fatty acid synthase, animal type: FASN.
Step 4: Acetyl-[acyl-carrier protein] + Malonyl-[acyl-carrier protein] => Acetoacetyl-[acp]. Reaction R04355 (FASN, OXSM), as in step 1 of module M00083.

## Further reactions
  Hexadecanoic acid => Palmitoyl-CoA. ATP + Hexadecanoic acid + CoA <=> AMP + Palmitoyl-CoA + Diphosphate (R01280, EC 6.2.1.3). Catalysed by long-chain-fatty-acid---CoA ligase: ACSL1 (106830084), ACSL3 (106832472), ACSL5 (106837539), ACSL4 (106839709), ACSL6 (106841028); long-chain-fatty-acid---CoA ligase: ACSBG2 (106832750), ACSBG1 (106840823).
  Hexadecanoyl-[acp] => Hexadecanoic acid. Hexadecanoyl-[acp] + H2O <=> Acyl-carrier protein + Hexadecanoic acid (R01706, EC 2.3.1.85). Catalysed by fatty acid synthase, animal type: FASN.
  Hexadecanoyl-[acp] => 3-Oxostearoyl-[acp]. Hexadecanoyl-[acp] + Malonyl-[acyl-carrier protein] <=> 3-Oxostearoyl-[acp] + Acyl-carrier protein + CO2 (R07762, EC 2.3.1.179, 2.3.1.199). Catalysed by 3-oxoacyl-[acyl-carrier-protein] synthase II: OXSM; elongation of very long chain fatty acids protein 6: ELOVL6 (106829791).
  Palmitoyl-CoA => Hexadecanoic acid. Palmitoyl-CoA + H2O <=> CoA + Hexadecanoic acid (R01274, EC 3.1.2.22). Catalysed by palmitoyl-protein thioesterase: PPT1 (106823113), LOC106831016 (106831016).
  Palmitoyl-CoA => 3-Oxostearoyl-CoA. Malonyl-CoA + Palmitoyl-CoA <=> 3-Oxostearoyl-CoA + CoA + CO2 (R07758, EC 2.3.1.199). Catalysed by elongation of very long chain fatty acids protein 6: ELOVL6.
  3-Oxostearoyl-CoA => 3-Hydroxyoctadecanoyl-CoA. 3-Oxostearoyl-CoA + NADPH + H+ <=> 3-Hydroxyoctadecanoyl-CoA + NADP+ (R07759, EC 1.1.1.330). Catalysed by 17beta-estradiol 17-dehydrogenase / very-long-chain 3-oxoacyl-CoA reductase: HSD17B12 (106843965), 106848436.
  3-Hydroxyoctadecanoyl-CoA => (2E)-Octadecenoyl-CoA. 3-Hydroxyoctadecanoyl-CoA <=> (2E)-Octadecenoyl-CoA + H2O (R07760, EC 4.2.1.134). Catalysed by very-long-chain (3R)-3-hydroxyacyl-CoA dehydratase: HACD2 (106823720), HACD4 (106833939), HACD1 (106834423), HACD3 (106840593).
  (2E)-Octadecenoyl-CoA => Stearoyl-CoA. (2E)-Octadecenoyl-CoA + NADPH + H+ <=> Stearoyl-CoA + NADP+ (R07761, EC 1.3.1.93). Catalysed by very-long-chain enoyl-CoA reductase: TECR (106844303).
  Links Stearoyl-CoA and Oleoyl-CoA. Stearoyl-CoA + 2 Ferrocytochrome b5 + Oxygen + 2 H+ <=> Oleoyl-CoA + 2 Ferricytochrome b5 + 2 H2O (R02222, EC 1.14.19.1). Catalysed by stearoyl-CoA desaturase (Delta-9 desaturase): SCD5 (106846485), SCD (106846751).
  Linoleoyl-CoA => gamma-Linolenoyl-CoA. Linoleoyl-CoA + 2 Ferrocytochrome b5 + Oxygen + 2 H+ <=> gamma-Linolenoyl-CoA + 2 Ferricytochrome b5 + 2 H2O (R03814, EC 1.14.19.3). Catalysed by acyl-CoA 6-desaturase (Delta-6 desaturase): FADS2 (106847560).
  (9Z,12Z,15Z)-Octadecatrienoyl-CoA => (6Z,9Z,12Z,15Z)-Octadecatetraenoyl-CoA. (9Z,12Z,15Z)-Octadecatrienoyl-CoA + 2 Ferrocytochrome b5 + Oxygen + 2 H+ <=> (6Z,9Z,12Z,15Z)-Octadecatetraenoyl-CoA + 2 Ferricytochrome b5 + 2 H2O (R07933, EC 1.14.19.3). Catalysed by acyl-CoA 6-desaturase (Delta-6 desaturase): FADS2.
  Oleoyl-CoA => (6Z,9Z)-Octadecadienoyl-CoA. Oleoyl-CoA + 2 Ferrocytochrome b5 + Oxygen + 2 H+ <=> (6Z,9Z)-Octadecadienoyl-CoA + 2 Ferricytochrome b5 + 2 H2O (R12167, EC 1.14.19.3). Catalysed by acyl-CoA 6-desaturase (Delta-6 desaturase): FADS2.
  L-Palmitoylcarnitine => Palmitoyl-CoA. Palmitoyl-CoA + L-Carnitine <=> CoA + L-Palmitoylcarnitine (R01923, EC 2.3.1.21). Catalysed by carnitine O-palmitoyltransferase 1, liver isoform: CPT1A (106844268); carnitine O-palmitoyltransferase 2: CPT2 (106833186); carnitine O-palmitoyltransferase 1, muscle isoform: CPT1B (106846020); carnitine O-palmitoyltransferase 1, brain isoform: CPT1C (106824163).
  (9Z,12Z,15Z,18Z,21Z)-Tetracosapentaenoyl-CoA => (6Z,9Z,12Z,15Z,18Z,21Z)-Tetracosahexaenoyl-CoA. (9Z,12Z,15Z,18Z,21Z)-Tetracosapentaenoyl-CoA + 2 Ferrocytochrome b5 + Oxygen + 2 H+ <=> (6Z,9Z,12Z,15Z,18Z,21Z)-Tetracosahexaenoyl-CoA + 2 Ferricytochrome b5 + 2 H2O (R11110, EC 1.14.19.3). Catalysed by acyl-CoA 6-desaturase (Delta-6 desaturase): FADS2.
  (9Z,12Z,15Z,18Z)-Tetracosatetraenoyl-CoA => (6Z,9Z,12Z,15Z,18Z)-Tetracosapentaenoyl-CoA. (9Z,12Z,15Z,18Z)-Tetracosatetraenoyl-CoA + 2 Ferrocytochrome b5 + Oxygen + 2 H+ <=> (6Z,9Z,12Z,15Z,18Z)-Tetracosapentaenoyl-CoA + 2 Ferricytochrome b5 + 2 H2O (R11111, EC 1.14.19.3). Catalysed by acyl-CoA 6-desaturase (Delta-6 desaturase): FADS2.
  Icosenoyl-CoA => (8Z,11Z)-Icosadienoyl-CoA. Icosenoyl-CoA + 2 Ferrocytochrome b5 + Oxygen + 2 H+ <=> (8Z,11Z)-Icosadienoyl-CoA + 2 Ferricytochrome b5 + 2 H2O (R12168, EC 1.14.19.3). Catalysed by acyl-CoA 6-desaturase (Delta-6 desaturase): FADS2.
  (8Z,11Z)-Icosadienoyl-CoA => (5Z,8Z,11Z)-Icosatrienoyl-CoA. (8Z,11Z)-Icosadienoyl-CoA + 2 Ferrocytochrome b5 + Oxygen + 2 H+ <=> (5Z,8Z,11Z)-Icosatrienoyl-CoA + 2 Ferricytochrome b5 + 2 H2O (R12169, EC 1.14.19.44). Catalysed by acyl-CoA (8-3)-desaturase (Delta-5 desaturase): FADS1 (106847567).
  (11Z,14Z,17Z)-Icosatrienoyl-CoA => (8Z,11Z,14Z,17Z)-Icosatetraenoyl-CoA. (11Z,14Z,17Z)-Icosatrienoyl-CoA + 2 Ferrocytochrome b5 + Oxygen + 2 H+ <=> (8Z,11Z,14Z,17Z)-Icosatetraenoyl-CoA + 2 Ferricytochrome b5 + 2 H2O (R12170, EC 1.14.19.3). Catalysed by acyl-CoA 6-desaturase (Delta-6 desaturase): FADS2.
  (8Z,11Z,14Z,17Z)-Icosatetraenoyl-CoA => (5Z,8Z,11Z,14Z,17Z)-Icosapentaenoyl-CoA. (8Z,11Z,14Z,17Z)-Icosatetraenoyl-CoA + 2 Ferrocytochrome b5 + Oxygen + 2 H+ <=> (5Z,8Z,11Z,14Z,17Z)-Icosapentaenoyl-CoA + 2 Ferricytochrome b5 + 2 H2O (R11060, EC 1.14.19.44). Catalysed by acyl-CoA (8-3)-desaturase (Delta-5 desaturase): FADS1.
  (11Z,14Z)-Icosadienoyl-CoA => 8,11,14-Eicosatrienoyl-CoA. (11Z,14Z)-Icosadienoyl-CoA + 2 Ferrocytochrome b5 + Oxygen + 2 H+ <=> 8,11,14-Eicosatrienoyl-CoA + 2 Ferricytochrome b5 + 2 H2O (R12171, EC 1.14.19.3). Catalysed by acyl-CoA 6-desaturase (Delta-6 desaturase): FADS2.
  8,11,14-Eicosatrienoyl-CoA => Arachidonyl-CoA. 8,11,14-Eicosatrienoyl-CoA + 2 Ferrocytochrome b5 + Oxygen + 2 H+ <=> Arachidonyl-CoA + 2 Ferricytochrome b5 + 2 H2O (R11059, EC 1.14.19.44). Catalysed by acyl-CoA (8-3)-desaturase (Delta-5 desaturase): FADS1.
  Malonate => Malonyl-CoA. ATP + Malonate + CoA <=> AMP + Diphosphate + Malonyl-CoA (R12300, EC 6.2.1.76, 6.2.1.-). Catalysed by malonyl-CoA/methylmalonyl-CoA synthetase: ACSF3 (106828244).

## Other genes on the map
  ELOVL2 (106833224): elongation of very long chain fatty acids protein 2 isoform X1 [K10205; EC 2.3.1.199]
  ELOVL5 (106845574): elongation of very long chain fatty acids protein 5 isoform X1 [K10244; EC 2.3.1.199]
  ELOVL1 (106847905): elongation of very long chain fatty acids protein 1 [K10247; EC 2.3.1.199]
  106837910: elongation of very long chain fatty acids protein 3 isoform X1 [K10248; EC 2.3.1.199]
  ELOVL3 (106837922): LOW QUALITY PROTEIN: elongation of very long chain fatty acids protein 3-like [K10248; EC 2.3.1.199]
  123278649: elongation of very long chain fatty acids protein 3-like [K10248; EC 2.3.1.199]
  ELOVL4 (106842949): elongation of very long chain fatty acids protein 4 [K10249; EC 2.3.1.199]
  ELOVL7 (106824625): elongation of very long chain fatty acids protein 7 isoform X1 [K10250; EC 2.3.1.199]
  HSD17B8 (106834606): (3R)-3-hydroxyacyl-CoA dehydrogenase isoform X2 [K13370; EC 1.1.1.62, 1.1.1.239]

## Modules complete in this genome
  beta-Oxidation, acyl-CoA synthesis (M00086)
  Fatty acid elongation in endoplasmic reticulum (M00415)
  Fatty acid biosynthesis, initiation (M00082)
  Fatty acid biosynthesis, elongation (M00083)
  Fatty acid elongation in mitochondria (M00085)
  beta-Oxidation (M00087)
  beta-Oxidation, peroxisome, VLCFA (M00861)
  Fatty acid biosynthesis in mitochondria, animals (M00873)
